mycolate biosynthesis in an organism or community that the file does not name
Subsystem of C_beijerinckii_13821 (DriesClose/Validation-PaRMMoSaHN), a genome-scale metabolic model of an organism or community that the file does not name. It holds 63 reactions and 14 genes.

1. Dodecanoyl-[acyl-carrier protein]:malonyl-CoA C-acyltransferase(decarboxylating, oxoacyl- and enoyl-reducing), EC 1.3.1.9
   H+ + NADH + (2E)-Dodecenoyl-[acp] -> NAD + Dodecanoyl-ACP  (cytosol)
   Genes: EGBHEG_01665 or EGBHEG_01720
   KEGG R04724; MetaNetX MNXR109080

2. dodecanoyl-[acyl-carrier-protein]:malonyl-[acyl-carrier-protein] C-acyltransferase (decarboxylating), EC 2.3.1.179, 2.3.1.41
   H+ + Dodecanoyl-ACP + Malonyl-acyl-carrierprotein- -> CO2 + 3-oxotetradecanoyl-acp + ACP  (cytosol)
   Genes: EGBHEG_01720 or EGBHEG_11405 or EGBHEG_18875 or EGBHEG_18895 or EGBHEG_25505 or EGBHEG_25510 or EGBHEG_25580
   KEGG R04726; MetaNetX MNXR109082

3. (3R)-3-Hydroxytetradecanoyl-[acyl-carrier-protein]:NADP+ oxidoreductase, EC 2.3.1.86
   NADP + HMA <-> H+ + NADPH + 3-oxotetradecanoyl-acp  (cytosol)
   Genes: EGBHEG_01720 or EGBHEG_12445 or EGBHEG_14800
   KEGG R04566; MetaNetX MNXR94944

4. acetyl-CoA:[acyl-carrier-protein] S-acetyltransferase, EC 2.3.1.180
   Acetyl-CoA + ACP <-> CoA + Acetyl-ACP  (cytosol)
   Genes: EGBHEG_01720 or EGBHEG_18875 or EGBHEG_25580
   KEGG R01624; MetaNetX MNXR95376

5. Acyl-[acyl-carrier-protein]:malonyl-[acyl-carrier-protein] C-acyltransferase (decarboxylating), EC 2.3.1.179, 2.3.1.41
   H+ + Malonyl-acyl-carrierprotein- + Acetyl-ACP -> CO2 + Acetoacetyl-ACP + ACP  (cytosol)
   Genes: EGBHEG_01720 or EGBHEG_11405 or EGBHEG_18875 or EGBHEG_18895 or EGBHEG_25505 or EGBHEG_25510 or EGBHEG_25580
   KEGG R04355; MetaNetX MNXR100912

6. (3R)-3-Hydroxybutanoyl-[acyl-carrier protein]:NADP+ oxidoreductase, EC 2.3.1.86
   NADP + (R)-3-Hydroxybutanoyl-[acyl-carrier protein] <-> H+ + NADPH + Acetoacetyl-ACP  (cytosol)
   Genes: EGBHEG_01720 or EGBHEG_12445 or EGBHEG_14800
   KEGG R04533; MetaNetX MNXR94951

7. Malonyl-CoA:[acyl-carrier-protein] S-malonyltransferase, EC 2.3.1.86
   Malonyl-CoA + ACP -> CoA + Malonyl-acyl-carrierprotein-  (cytosol)
   Genes: EGBHEG_01720 or EGBHEG_18885
   KEGG R01626; MetaNetX MNXR101421

8. Octanoyl-[acyl-carrier protein]:malonyl-[acyl-carrier-protein] C-acyltransferase (decarboxylating), EC 2.3.1.179, 2.3.1.41
   H+ + Octanoyl-ACP + Malonyl-acyl-carrierprotein- -> CO2 + 3-oxodecanoyl-acp + ACP  (cytosol)
   Genes: EGBHEG_01720 or EGBHEG_11405 or EGBHEG_18875 or EGBHEG_18895 or EGBHEG_25505 or EGBHEG_25510 or EGBHEG_25580
   KEGG R04960; MetaNetX MNXR109251

9. (3R)-3-Hydroxydecanoyl-[acyl-carrier-protein]:NADP+ oxidoreductase, EC 2.3.1.86
   H+ + NADPH + 3-oxodecanoyl-acp -> NADP + (R)-3-Hydroxydecanoyl-[acyl-carrier protein]  (cytosol)
   Genes: EGBHEG_01720 or EGBHEG_12445 or EGBHEG_14800
   KEGG R04534; MetaNetX MNXR94941

10. (3R)-3-Hydroxybutanoyl-[acyl-carrier-protein] hydro-lyase, EC 2.3.1.86
   (R)-3-Hydroxydecanoyl-[acyl-carrier protein] <-> H2O + (2E)-Decenoyl-[acp]  (cytosol)
   Genes: EGBHEG_01720 or EGBHEG_18905
   KEGG R04535; MetaNetX MNXR94876

11. Decanoyl-[acyl-carrier protein]:malonyl-CoA C-acyltransferase(decarboxylating, oxoacyl- and enoyl-reducing), EC 1.3.1.9
   H+ + NADH + (2E)-Decenoyl-[acp] -> NAD + Decanoyl-ACP  (cytosol)
   Genes: EGBHEG_01665 or EGBHEG_01720
   KEGG R04961; MetaNetX MNXR109252

12. Decanoyl-[acyl-carrier protein]:malonyl-[acyl-carrier-protein] C-acyltransferase (decarboxylating), EC 2.3.1.179, 2.3.1.41
   H+ + Decanoyl-ACP + Malonyl-acyl-carrierprotein- -> CO2 + 3-oxododecanoyl-acp + ACP  (cytosol)
   Genes: EGBHEG_01720 or EGBHEG_11405 or EGBHEG_18875 or EGBHEG_18895 or EGBHEG_25505 or EGBHEG_25510 or EGBHEG_25580
   KEGG R04963; MetaNetX MNXR109254

13. (3R)-3-Hydroxydodecanoyl-[acyl-carrier-protein]:NADP+ oxidoreductase, EC 2.3.1.86
   NADP + D-3-Hydroxydodecanoyl-[acp] <-> H+ + NADPH + 3-oxododecanoyl-acp  (cytosol)
   Genes: EGBHEG_01720 or EGBHEG_12445 or EGBHEG_14800
   KEGG R04964; MetaNetX MNXR94942

14. Tetradecanoyl-[acyl-carrier protein]:malonyl-[acyl-carrier-protein] C-acyltransferase (decarboxylating), EC 2.3.1.179, 2.3.1.41
   H+ + Myristoyl-ACP + Malonyl-acyl-carrierprotein- -> CO2 + 3-oxohexadecanoyl-acp + ACP  (cytosol)
   Genes: EGBHEG_01720 or EGBHEG_11405 or EGBHEG_18875 or EGBHEG_18895 or EGBHEG_25505 or EGBHEG_25510 or EGBHEG_25580
   KEGG R04968; MetaNetX MNXR109257

15. (3R)-3-Hydroxypalmitoyl-[acyl-carrier-protein]:NADP+ oxidoreductase, EC 2.3.1.86
   NADP + R-3-hydroxypalmitoyl-acyl-carrierprotein- <-> H+ + NADPH + 3-oxohexadecanoyl-acp  (cytosol)
   Genes: EGBHEG_01720 or EGBHEG_12445 or EGBHEG_14800
   KEGG R04543; MetaNetX MNXR94946

16. butyryl-[acyl-carrier protein]:malonyl-[acyl-carrier-protein] C-acyltransferase (decarboxylating), EC 2.3.1.179, 2.3.1.41
   H+ + Butyryl-ACP + Malonyl-acyl-carrierprotein- -> CO2 + 3-Oxohexanoyl-[acp] + ACP  (cytosol)
   Genes: EGBHEG_01720 or EGBHEG_11405 or EGBHEG_18875 or EGBHEG_18895 or EGBHEG_25505 or EGBHEG_25510 or EGBHEG_25580
   KEGG R04952; MetaNetX MNXR109245

17. (3R)-3-Hydroxyhexanoyl-[acyl-carrier-protein]:NADP+ oxidoreductase, EC 2.3.1.86
   NADP + D-3-Hydroxyhexanoyl-[acp] <-> H+ + NADPH + 3-Oxohexanoyl-[acp]  (cytosol)
   Genes: EGBHEG_01720 or EGBHEG_12445 or EGBHEG_14800
   KEGG R04953; MetaNetX MNXR94952

18. hexanoyl-[acyl-carrier protein]:malonyl-[acyl-carrier-protein] C-acyltransferase (decarboxylating), EC 2.3.1.179, 2.3.1.41
   H+ + Hexanoyl-ACP + Malonyl-acyl-carrierprotein- -> CO2 + 3-oxooctanoyl-acp + ACP  (cytosol)
   Genes: EGBHEG_01720 or EGBHEG_11405 or EGBHEG_18875 or EGBHEG_18895 or EGBHEG_25505 or EGBHEG_25510 or EGBHEG_25580
   KEGG R04957; MetaNetX MNXR109248

19. (3R)-3-Hydroxyoctanoyl-[acyl-carrier-protein]:NADP+ oxidoreductase, EC 2.3.1.86
   NADP + (R)-3-Hydroxyoctanoyl-[acyl-carrier protein] <-> H+ + NADPH + 3-oxooctanoyl-acp  (cytosol)
   Genes: EGBHEG_01720 or EGBHEG_12445 or EGBHEG_14800
   KEGG R04536; MetaNetX MNXR94953

20. 3-oxoacyl-[acyl-carrier-protein] synthase (n-C12:1), EC 2.3.1.179, 2.3.1.41
   H+ + Malonyl-acyl-carrierprotein- + cis-dec-3-enoyl-[acyl-carrier protein] -> CO2 + ACP + 3-oxo-cis-dodec-5-enoyl-[acyl-carrier protein]  (cytosol)
   Genes: EGBHEG_11405 or EGBHEG_18895 or EGBHEG_25505 or EGBHEG_25510

21. 3-oxoacyl-[acyl-carrier-protein] reductase (n-C12:1), EC 1.1.1.100
   H+ + NADPH + 3-oxo-cis-dodec-5-enoyl-[acyl-carrier protein] <-> NADP + (R)-3-hydroxy-cis-dodec-5-enoyl-[acyl-carrier protein]  (cytosol)
   Genes: EGBHEG_12445 or EGBHEG_14800

22. 3-hydroxyacyl-[acyl-carrier-protein] dehydratase (n-C12:1), EC 4.2.1.59, 4.2.1.58, 4.2.1.60, 4.2.1.61
   (R)-3-hydroxy-cis-dodec-5-enoyl-[acyl-carrier protein] -> H2O + trans-3-cis-5-dodecenoyl-[acyl-carrier protein]  (cytosol)
   Genes: EGBHEG_18905

23. enoyl-[acyl-carrier-protein] reductase (NADH) (n-C12:1), EC 1.3.1.9
   H+ + NADH + trans-3-cis-5-dodecenoyl-[acyl-carrier protein] <-> NAD + cis-dodec-5-enoyl-[acyl-carrier protein]  (cytosol)
   Genes: EGBHEG_01665

24. 3-oxoacyl-[acyl-carrier-protein] synthase (n-C14:1), EC 2.3.1.179, 2.3.1.41
   H+ + Malonyl-acyl-carrierprotein- + cis-dodec-5-enoyl-[acyl-carrier protein] -> CO2 + ACP + 3-oxo-cis-myristol-7-eoyl-[acyl-carrier protein]  (cytosol)
   Genes: EGBHEG_11405 or EGBHEG_18895 or EGBHEG_25505 or EGBHEG_25510

25. 3-oxoacyl-[acyl-carrier-protein] reductase (n-C14:1), EC 1.1.1.100
   H+ + NADPH + 3-oxo-cis-myristol-7-eoyl-[acyl-carrier protein] <-> NADP + (R)-3-hydroxy-cis-myristol-7-eoyl-[acyl-carrier protein]  (cytosol)
   Genes: EGBHEG_12445 or EGBHEG_14800

26. 3-hydroxyacyl-[acyl-carrier-protein] dehydratase (n-C14:1), EC 4.2.1.59, 4.2.1.58, 4.2.1.60, 4.2.1.61
   (R)-3-hydroxy-cis-myristol-7-eoyl-[acyl-carrier protein] -> H2O + trans-3-cis-7-myristoleoyl-[acyl-carrier protein]  (cytosol)
   Genes: EGBHEG_18905

27. enoyl-[acyl-carrier-protein] reductase (NADH) (n-C14:1), EC 1.3.1.9
   H+ + NADH + trans-3-cis-7-myristoleoyl-[acyl-carrier protein] <-> NAD + Tetradecenoyl-ACP  (cytosol)
   Genes: EGBHEG_01665

28. 3-oxoacyl-[acyl-carrier-protein] synthase (n-C16:1), EC 2.3.1.179, 2.3.1.41
   H+ + Malonyl-acyl-carrierprotein- + Tetradecenoyl-ACP -> CO2 + ACP + 3-oxo-cis-palm-9-eoyl-[acyl-carrier protein]  (cytosol)
   Genes: EGBHEG_11405 or EGBHEG_18895 or EGBHEG_25505 or EGBHEG_25510

29. 3-oxoacyl-[acyl-carrier-protein] reductase (n-C16:1), EC 1.1.1.100
   H+ + NADPH + 3-oxo-cis-palm-9-eoyl-[acyl-carrier protein] <-> NADP + (R)-3-hydroxy-cis-palm-9-eoyl-[acyl-carrier protein]  (cytosol)
   Genes: EGBHEG_12445 or EGBHEG_14800

30. 3-hydroxyacyl-[acyl-carrier-protein] dehydratase (n-C16:1), EC 4.2.1.59, 4.2.1.58, 4.2.1.60, 4.2.1.61
   (R)-3-hydroxy-cis-palm-9-eoyl-[acyl-carrier protein] -> H2O + trans-3-cis-9-palmitoleoyl-[acyl-carrier protein]  (cytosol)
   Genes: EGBHEG_18905

31. enoyl-[acyl-carrier-protein] reductase (NADH) (n-C16:1), EC 1.3.1.9
   H+ + NADH + trans-3-cis-9-palmitoleoyl-[acyl-carrier protein] <-> NAD + Hexadecenoyl-ACP  (cytosol)
   Genes: EGBHEG_01665

32. 3-oxoacyl-[acyl-carrier-protein] synthase (n-C18:1), EC 2.3.1.179, 2.3.1.41
   H+ + Malonyl-acyl-carrierprotein- + Hexadecenoyl-ACP -> CO2 + ACP + 3-oxo-cis-vacc-11-enoyl-[acyl-carrier protein]  (cytosol)
   Genes: EGBHEG_11405 or EGBHEG_18895 or EGBHEG_25505 or EGBHEG_25510

33. 3-oxoacyl-[acyl-carrier-protein] reductase (n-C18:1), EC 1.1.1.100
   H+ + NADPH + 3-oxo-cis-vacc-11-enoyl-[acyl-carrier protein] <-> NADP + (R)-3-hydroxy-cis-vacc-11-enoyl-[acyl-carrier protein]  (cytosol)
   Genes: EGBHEG_12445 or EGBHEG_14800

34. 3-hydroxyacyl-[acyl-carrier-protein] dehydratase (n-C18:1), EC 4.2.1.59, 4.2.1.58, 4.2.1.60, 4.2.1.61
   (R)-3-hydroxy-cis-vacc-11-enoyl-[acyl-carrier protein] -> H2O + trans-3-cis-11-vacceoyl-[acyl-carrier protein]  (cytosol)
   Genes: EGBHEG_18905

35. enoyl-[acyl-carrier-protein] reductase (NADH) (n-C18:1), EC 1.3.1.9
   H+ + NADH + trans-3-cis-11-vacceoyl-[acyl-carrier protein] <-> NAD + Octadecenoyl-ACP  (cytosol)
   Genes: EGBHEG_01665

36. 3-oxoacyl-[acyl-carrier-protein] synthase (n-C18:0), EC 2.3.1.179, 2.3.1.41
   H+ + Malonyl-acyl-carrierprotein- + Palmitoyl-ACP -> CO2 + ACP + 3-Oxooctadecanoyl-[acyl-carrier protein]  (cytosol)
   Genes: EGBHEG_11405 or EGBHEG_18895 or EGBHEG_25505 or EGBHEG_25510

37. 3-oxoacyl-[acyl-carrier-protein] reductase (n-C18:0), EC 1.1.1.100
   H+ + NADPH + 3-Oxooctadecanoyl-[acyl-carrier protein] <-> NADP + R-3-Hydroxyoctadecanoyl-acyl-carrierprotein-  (cytosol)
   Genes: EGBHEG_12445 or EGBHEG_14800

38. 3-hydroxyacyl-[acyl-carrier-protein] dehydratase (n-C18:0), EC 4.2.1.59, 4.2.1.58, 4.2.1.60, 4.2.1.61
   R-3-Hydroxyoctadecanoyl-acyl-carrierprotein- -> H2O + trans-octadec-2-enoyl-[acyl-carrier protein]  (cytosol)
   Genes: EGBHEG_18905
   KEGG R07764; MetaNetX MNXR94883

39. b-ketoacyl synthetase (Iso-C14:0), EC 2.3.1.179, 2.3.1.41
   12 H+ + 8 NADPH + 4 Malonyl-acyl-carrierprotein- + Iso-C6:0 ACP -> 4 H2O + 4 CO2 + 8 NADP + 4 ACP + Iso-C14:0 ACP  (cytosol)
   Genes: EGBHEG_11405 or EGBHEG_18895 or EGBHEG_25505 or EGBHEG_25510

40. b-ketoacyl synthetase (Iso-C15:0), EC 2.3.1.179, 2.3.1.41
   12 H+ + 8 NADPH + 4 Malonyl-acyl-carrierprotein- + Iso-C7:0 ACP -> 4 H2O + 4 CO2 + 8 NADP + 4 ACP + iso-C15:0 ACP  (cytosol)
   Genes: EGBHEG_11405 or EGBHEG_18895 or EGBHEG_25505 or EGBHEG_25510

41. b-ketoacyl synthetase (C15:0), EC 2.3.1.179, 2.3.1.41
   15 H+ + 10 NADPH + 5 Malonyl-acyl-carrierprotein- + Fatty Acid (n-C5:0 ACP) -> 5 H2O + 5 CO2 + 10 NADP + 5 ACP + pentadecanoyl-ACP (n-C15:0ACP)  (cytosol)
   Genes: EGBHEG_11405 or EGBHEG_18895 or EGBHEG_25505 or EGBHEG_25510

42. b-ketoacyl synthetase (Iso-C16:0), EC 2.3.1.179, 2.3.1.41
   15 H+ + 10 NADPH + 5 Malonyl-acyl-carrierprotein- + Iso-C6:0 ACP -> 5 H2O + 5 CO2 + 10 NADP + 5 ACP + Iso-C16:0 ACP  (cytosol)
   Genes: EGBHEG_11405 or EGBHEG_18895 or EGBHEG_25505 or EGBHEG_25510

43. b-ketoacyl synthetase (C17:0), EC 2.3.1.179, 2.3.1.41
   18 H+ + 12 NADPH + 6 Malonyl-acyl-carrierprotein- + Fatty Acid (n-C5:0 ACP) -> 6 H2O + 6 CO2 + 12 NADP + 6 ACP + heptadecanoyl-ACP (n-C17:0ACP)  (cytosol)
   Genes: EGBHEG_11405 or EGBHEG_18895 or EGBHEG_25505 or EGBHEG_25510

44. (3R)-3-Hydroxybutanoyl-[acyl-carrier-protein] hydro-lyase, EC 4.2.1.59, 4.2.1.58, 4.2.1.60, 4.2.1.61
   (R)-3-Hydroxybutanoyl-[acyl-carrier protein] -> H2O + But-2-enoyl-[acyl-carrier protein]  (cytosol)
   Genes: EGBHEG_18905
   KEGG R04428; MetaNetX MNXR94886

45. Butyryl-[acyl-carrier protein]:malonyl-CoA C-acyltransferase(decarboxylating, oxoacyl- and enoyl-reducing), EC 1.3.1.9
   H+ + NADH + But-2-enoyl-[acyl-carrier protein] -> NAD + Butyryl-ACP  (cytosol)
   Genes: EGBHEG_01665 or EGBHEG_01720
   KEGG R04429; MetaNetX MNXR108883

46. 3-hydroxyacyl-[acyl-carrier-protein] dehydratase (n-C4:0), EC 4.2.1.59, 4.2.1.58, 4.2.1.60, 4.2.1.61
   (R)-3-Hydroxyacyl-[acyl-carrier protein] <-> H2O + But-2-enoyl-[acyl-carrier protein]  (cytosol)
   Genes: EGBHEG_18905

47. (3R)-3-Hydroxybutanoyl-[acyl-carrier-protein] hydro-lyase, EC 2.3.1.86
   D-3-Hydroxyhexanoyl-[acp] <-> H2O + (2E)-Hexenoyl-[acp]  (cytosol)
   Genes: EGBHEG_01720 or EGBHEG_18905
   KEGG R04954; MetaNetX MNXR94887

48. Hexanoyl-[acyl-carrier protein]:malonyl-CoA C-acyltransferase(decarboxylating, oxoacyl- and enoyl-reducing), EC 1.3.1.9
   H+ + NADH + (2E)-Hexenoyl-[acp] -> NAD + Hexanoyl-ACP  (cytosol)
   Genes: EGBHEG_01665 or EGBHEG_01720
   KEGG R04955; MetaNetX MNXR109246

49. (3R)-3-Hydroxypalmitoyl-[acyl-carrier-protein] hydro-lyase, EC 2.3.1.86
   R-3-hydroxypalmitoyl-acyl-carrierprotein- <-> H2O + (2E)-Hexadecenoyl-[acp]  (cytosol)
   Genes: EGBHEG_01720 or EGBHEG_18905
   KEGG R04544; MetaNetX MNXR94881

50. Hexadecanoyl-[acyl-carrier protein]:malonyl-CoA C-acyltransferase(decarboxylating, oxoacyl- and enoyl-reducing), EC 1.3.1.9
   H+ + NADH + (2E)-Hexadecenoyl-[acp] -> NAD + hexadecanoyl-acp  (cytosol)
   Genes: EGBHEG_01665 or EGBHEG_01720
   KEGG R04969; MetaNetX MNXR109258

51. trans hexadecenoyl-[acp] reductase, EC 1.3.1.9
   H+ + NADH + (2E)-Hexadecenoyl-[acp] -> NAD + Palmitoyl-ACP  (cytosol)
   Genes: EGBHEG_01665

52. (3R)-3-Hydroxybutanoyl-[acyl-carrier-protein] hydro-lyase, EC 2.3.1.86
   (R)-3-Hydroxyoctanoyl-[acyl-carrier protein] -> H2O + (2E)-Octenoyl-[acp]  (cytosol)
   Genes: EGBHEG_01720 or EGBHEG_18905
   KEGG R04537; MetaNetX MNXR94888

53. Octanoyl-[acyl-carrier protein]:malonyl-CoA C-acyltransferase(decarboxylating, oxoacyl- and enoyl-reducing), EC 1.3.1.9
   H+ + NADH + (2E)-Octenoyl-[acp] -> NAD + Octanoyl-ACP  (cytosol)
   Genes: EGBHEG_01665 or EGBHEG_01720
   KEGG R04958; MetaNetX MNXR109249

54. (3R)-3-Hydroxypalmitoyl-[acyl-carrier-protein] hydro-lyase, EC 2.3.1.86
   HMA <-> H2O + (2E)-Tetradecenoyl-[acp]  (cytosol)
   Genes: EGBHEG_01720 or EGBHEG_18905
   KEGG R04568; MetaNetX MNXR94879

55. Tetradecanoyl-[acyl-carrier protein]:malonyl-CoA C-acyltransferase(decarboxylating, oxoacyl- and enoyl-reducing), EC 1.3.1.9
   H+ + NADH + (2E)-Tetradecenoyl-[acp] -> NAD + Myristoyl-ACP  (cytosol)
   Genes: EGBHEG_01665 or EGBHEG_01720
   KEGG R04966; MetaNetX MNXR109255

56. acyl-[acyl-carrier-protein]:NAD+ oxidoreductase, EC 1.3.1.9
   H+ + NADH + trans-2,3-Dehydroacyl-[acyl-carrier protein] -> NAD + Acyl-[acyl-carrier protein]  (cytosol)
   Genes: EGBHEG_01665
   KEGG R01403; MetaNetX MNXR106970

57. S-Adenosyl-L-methionine:unsaturated-phospholipid methyltransferase (cyclizing), EC 2.1.1.79
   S-Adenosyl-L-methionine + Phospholipid olefinic fatty acid -> H+ + S-Adenosyl-homocysteine + Phospholipid cyclopropane fatty acid  (cytosol)
   Genes: EGBHEG_06225 or EGBHEG_10805
   KEGG R03411; MetaNetX MNXR108154

58. (3R)-3-Hydroxypalmitoyl-[acyl-carrier protein] hydro-lyase, EC 4.2.1.59, 4.2.1.58, 4.2.1.60, 4.2.1.61
   R-3-hydroxypalmitoyl-acyl-carrierprotein- <-> H2O + 2-Hexadecenoyl-[acyl-carrier protein]  (cytosol)
   Genes: EGBHEG_18905

59. rxn07579, EC 1.3.1.9
   H+ + NADH + (2E)-Octadecenoyl-[acp] -> NAD + Stearoyl-[acyl-carrier protein]  (cytosol)
   Genes: EGBHEG_01665
   KEGG R07765; MetaNetX MNXR111353

60. cyclopropane fatty acid synthase (Phosphatidylethanolamine, n-C16:0), EC 2.1.1.79
   2 S-Adenosyl-L-methionine + phosphatidylethanolamine dihexadec-9enoyl -> 3 H+ + 2 S-Adenosyl-homocysteine + cyclopropane phosphatidylethanolamine dihexadec-9,10-cyclo-anoyl  (cytosol)
   Genes: EGBHEG_06225 or EGBHEG_10805

61. cyclopropane fatty acid synthase (Phosphatidylglycerol, n-C16:0), EC 2.1.1.79
   2 S-Adenosyl-L-methionine + Phosphatidylglycerol dihexadec-9-enoyl -> 2 H+ + 2 S-Adenosyl-homocysteine + cyclopropane phosphatidylglycerol dihexadec-9,10-cyclo-anoyl  (cytosol)
   Genes: EGBHEG_06225 or EGBHEG_10805

62. cyclopropane fatty acid synthase (Phosphatidylethanolamine, n-C18:0), EC 2.1.1.79
   2 S-Adenosyl-L-methionine + phosphatidylethanolamine dioctadec-11-enoyl -> 3 H+ + 2 S-Adenosyl-homocysteine + cyclopropane phosphatidylethanolamine dioctadec-11,12-cyclo-anoyl  (cytosol)
   Genes: EGBHEG_06225 or EGBHEG_10805

63. cyclopropane fatty acid synthase (Phosphatidylglycerol, n-C18:0), EC 2.1.1.79
   2 S-Adenosyl-L-methionine + Phosphatidylglycerol dioctadec-11-enoyl -> 2 H+ + 2 S-Adenosyl-homocysteine + cyclopropane phosphatidylglycerol dioctadec-11,12-cyclo-anoyl  (cytosol)
   Genes: EGBHEG_06225 or EGBHEG_10805